682147.3 (emmamglass/bacterialvaginosis_interactions), a genome-scale metabolic model of Gardnerella vaginalis AMD: subsystems with one or two reactions
The model file names no subsystems; reactions are grouped by the subsystem or pathway that their identifiers have in BiGG, VMH, KEGG or MetaCyc, so a group may be only a fragment of its pathway.
Gene identifiers with a prefix, such as pam:PANA_1376, appear to be sequence matches in KEGG and can belong to other species.

1. alkanesulfonate, reduced-FMN:oxygen oxidoreductase, EC 1.14.14.5
   Alkanesulfonate + O2 + FMNH2 <=> FMN + RCHO + H2O + Sulfite  (cytosol)
   Genes: pam:PANA_1376
Subsystem: Sulfur metabolism

1. FMN reductase, EC 1.5.1.-, 1.5.1.29, 1.5.1.38
   NADPH + FMN + H+ <=> NADP + FMNH2  (cytosol)
   Genes: gvg:HMPREF0421_20229
Subsystem: Butirosin and neomycin biosynthesis

1. 1D-myo-Inositol 1-phosphate phosphohydrolase, EC 3.1.3.25
   Inositol 1-phosphate + H2O => L-Inositol + Phosphate  (cytosol)
   Genes: gva:HMPREF0424_0896
2. 1D-myo-Inositol 4-phosphate phosphohydrolase, EC 3.1.3.25
   Inositol 4-phosphate + H2O => Phosphate + L-Inositol  (cytosol)
   Genes: gva:HMPREF0424_0896
Subsystem: Inositol phosphate metabolism

1. (R)-Prunasin beta-D-glucohydrolase, EC 3.2.1.118
   H2O + (R)-Prunasin <=> Mandelonitrile + ALPHA-D-GLUCOSE  (cytosol)
   Genes: noa:BKM31_32915 or now:GBF35_11770
2. amygdalin beta-glucosidase, EC 3.2.1.117
   (R)-Prunasin + ALPHA-D-GLUCOSE <=> (R)-Amygdalin + H2O  (cytosol)
   Genes: noa:BKM31_32915 or now:GBF35_11770
Subsystem: Cyanoamino acid metabolism

1. Beta-D-Glucosyl-2-Coumarinate Glucohydrolase, EC 3.2.1.21
   beta-D-Glucosyl-2-coumarinate + H2O <=> beta-D-Glucose + 2-Coumarinate  (cytosol)
   Genes: noa:BKM31_32915 or now:GBF35_11770
Subsystem: Phenylpropanoid biosynthesis

1. Tyrosine Transaminase, EC 2.6.1.1, 2.6.1.5, 2.6.1.57
   L-Tyrosine + 2-Oxoglutarate <=> L-Glutamate + p-hydroxyphenylpyruvate  (cytosol)
   Genes: svc:STVA_30000 or gva:HMPREF0424_1220 or gva:HMPREF0424_0235 or mtw:CQW49_01260
2. rxn04673, EC 2.5.1.-
   1-4-Dihydroxy-2-naphthoate + Phytyl diphosphate => Demethylphylloquinone + CO2 + PPi + 2 H+  (cytosol)
   Genes: gva:HMPREF0424_0615
Subsystem: Ubiquinone and other terpenoid-quinone biosynthesis

1. cis-3-Chloro-2-propene-1-ol:NAD+ oxidoreductase, EC 1.1.1.1
   cis-3-Chloro-2-propene-1-ol + NAD <=> cis-3-Chloroallyl aldehyde + NADH + H+  (cytosol)
   Genes: gva:HMPREF0424_0254
2. Reduced Ferredoxin:Acetylene Oxidoreductase (Atp-Hydrolysing), EC 1.18.6.1
   Ethyne + H2O + ATP + H+ + Reducedferredoxin <=> Ethylene + ADP + Phosphate + Oxidizedferredoxin  (cytosol)
   Genes: con:TQ29_04800 or mdv:C5Q96_04625
Subsystem: Chloroalkane and chloroalkene degradation

1. Alcohol:Nad+ Oxidoreductase, EC 1.1.1.1
   (2-Naphthyl)methanol + NAD <=> 2-Naphthaldehyde + NADH + H+  (cytosol)
   Genes: gva:HMPREF0424_0254
2. 1-Hydroxymethylnaphthalene:Nad+ Oxidoreductase, EC 1.1.1.1
   1-Naphthalenemethanol + NAD <=> 1-Naphthaldehyde + NADH + H+  (cytosol)
   Genes: gva:HMPREF0424_0254
Subsystem: Naphthalene degradation

1. primary_alcohol:NAD+ oxidoreductase, EC 1.1.1.1, 1.1.1.71
   1-Alcohol + NAD <=> NADH + H+ + RCHO  (cytosol)
   Genes: gva:HMPREF0424_0254
2. Acetyl-Coa C-Acyltransferase, Putative / 3-Ketoacyl-Coa Thiolase, Putative, EC 2.3.1.9
   2 Acetyl-CoA <=> Acetoacetyl-CoA + CoA  (cytosol)
   Genes: gva:HMPREF0424_0362
Subsystem: Fatty Acid Degradation

1. butanal dehydrogenase, EC 1.2.1.10, 1.2.1.57, 1.2.1.87
   Butanal + NAD + CoA <=> Butyryl-CoA + NADH + H+  (cytosol)
   Genes: gva:HMPREF0424_0254
2. 4-Hydroxybutanoate:NAD+ oxidoreductase, EC 1.1.1.61, 1.2.1.16
   4-Oxobutanoate + NADH + H+ <=> 4-Hydroxybutanoate + NAD  (cytosol)
   Genes: gva:HMPREF0424_0561
Subsystem: Butanoate metabolism

1. 3-Ketolactose Hydrolase, EC 3.2.1.23
   3-Ketolactose + H2O <=> 3-Keto-beta-D-galactose + beta-D-Glucose  (cytosol)
   Genes: bbf:BBB_0459 or bbp:BBPR_0482
Subsystem: lactose degradation II

1. ALAR, EC 5.1.1.1
   L-Alanine <=> D-Alanine  (cytosol)
   Genes: coa:DR71_1499 or rrs:RoseRS_2559 or gva:HMPREF0424_1052
2. ALAALAr, EC 6.3.2.4
   ATP + 2 D-Alanine => ADP + Phosphate + H+ + Ala-Ala  (cytosol)
   Genes: gva:HMPREF0424_1233
Subsystem: D-Alanine metabolism

1. Carbonic acid hydro-lyase, EC 4.2.1.1
   H2CO3 + H+ <=> H2O + CO2  (cytosol)
   Genes: gva:HMPREF0424_0017
Subsystem: cyanate degradation

1. GALU, EC 2.7.7.9
   UTP + Glucose-1-phosphate <=> UDP-glucose + PPi  (cytosol)
   Genes: gva:HMPREF0424_0790
Subsystem: Pentose and glucuronate interconversions

1. ATP:molybdopterin adenylyltransferase, EC 2.7.7.75
   Molybdopterin + ATP <=> 5'-O-{[({[(5aR,8R,9aR)-2-amino-4-oxo-6-sulfanyl-7-sulfido-3,5,5a,8,9a,10-hexahydro-4H-pyrano[3,2-g]pteridin-8-yl]methoxy}phosphinato)oxy]phosphinato}adenosine + PPi  (cytosol)
   Genes: bbay:A4V04_07180
2. Adenylyl-Molybdopterin:Molybdate Molybdate Transferase (Amp-Forming), EC 2.10.1.1
   Molybdate + 5'-O-{[({[(5aR,8R,9aR)-2-amino-4-oxo-6-sulfanyl-7-sulfido-3,5,5a,8,9a,10-hexahydro-4H-pyrano[3,2-g]pteridin-8-yl]methoxy}phosphinato)oxy]phosphinato}adenosine + H+ <=> Mo-molybdopterin + H2O + AMP  (cytosol)
   Genes: iva:Isova_2221 or aai:AARI_04680
Subsystem: molybdenum cofactor biosynthesis

1. Estrone 3-sulfate sulfohydrolase, EC 3.1.6.1, 3.1.6.2
   Estrone 3-sulfate + H2O => Estrone + Sulfate + H+  (cytosol)
   Genes: vir:X953_15095
Subsystem: Steroid hormone biosynthesis

1. N-Acetyl-D-galactosaminyl-(N-acetylneuraminyl)-D-galactosyl-D- glucosylceramide N-acetylhexosaminohydrolase, EC 3.2.1.52
   GM2 + H2O <=> N-Acetyl-beta-D-galactosamine + GM3  (cytosol)
   Genes: vig:BKP57_05100
Subsystem: Glycosphingolipid biosynthesis - ganglio series

1. Glu-Trna(Gln):L-Glutamine Amido-Ligase(Adp-Forming), EC 6.3.5.7
   Glu-tRNA(Gln) + H2O + ATP + L-Glutamine <=> Gln-tRNA(Gln) + ADP + Phosphate + L-Glutamate + H+  (cytosol)
   Genes: gvg:HMPREF0421_20063 or gvg:HMPREF0421_20065 or gva:HMPREF0424_0105 or nac:AQV86_03005
2. Asp-tRNA(Asn):L-glutamine amido-ligase (ADP-forming), EC 6.3.5.6
   Asn-tRNA(Asn) + ADP + Phosphate + L-Glutamate + 2 H+ <=> Asp-tRNA(Asn) + H2O + ATP + L-Glutamine  (cytosol)
   Genes: gvg:HMPREF0421_20063 or gvg:HMPREF0421_20065 or gva:HMPREF0424_0105 or nac:AQV86_03005
Subsystem: Aminoacyl-tRNA biosynthesis

1. rxn07486, EC 2.7.1.69
   L-Ascorbate + Protein N-pros-phosphohistidine <=> L-Ascorbate 6-phosphate + Protein histidine  (cytosol)
   Genes: gva:HMPREF0424_1267 or gva:HMPREF0424_1264 or gva:HMPREF0424_1266 or gva:HMPREF0424_0633
Subsystem: Ascorbate and aldarate metabolism

1. D-Ribose Pyranase, EC 5.-.-.-, 5.4.99.-, 5.4.99.62
   Ribose <=> beta-D-Ribofuranose  (cytosol)
   Genes: gva:HMPREF0424_1335
Subsystem: ribose phosphorylation

1. O3-Acetyl-L-serine acetate-lyase (adding hydrogen sulfide), EC 2.5.1.47
   O-Acetyl-L-serine + Selenide <=> Selenocysteine + Acetate  (cytosol)
   Genes: pfla:Pflav_073950 or gvg:HMPREF0421_21031
Subsystem: superpathway of seleno-compound metabolism

1. 4-isopropenyl-7-methyloxepan-2-one lactonohydrolase, EC 3.1.1.83
   (4S,7R)-4-Isopropenyl-7-methyl-2-oxo-oxepanone + H2O => (3S)-6-Hydroxy-3-isopropenyl-heptanoate + H+  (cytosol)
   Genes: lmoi:VV02_08280
Subsystem: Limonene and pinene degradation

1. epsilon-Caprolactone lactonohydrolase, EC 3.1.1.-, 3.1.1.17
   2-Oxepanone + H2O => 6-Hydroxyhexanoate + H+  (cytosol)
   Genes: lmoi:VV02_08280
Subsystem: Caprolactam degradation

1. Acetyl-Coa C-Acyltransferase, Putative / 3-Ketoacyl-Coa Thiolase, Putative, EC 2.3.1.16, 2.3.1.9
   Acetyl-CoA + Butyryl-CoA <=> 3-Oxohexanoyl-CoA + CoA  (cytosol)
   Genes: gva:HMPREF0424_0362
Subsystem: Fatty acid elongation

1. Acrylamidase, EC 3.5.1.4
   Acrylamide + H2O => Acrylate + NH3  (cytosol)
   Genes: vei:Veis_0353 or lagg:B0E33_10030
Subsystem: Styrene degradation

1. Indole Acetamide Hydrolase, EC 3.5.1.4
   Indole-3-acetamide + H2O => Indoleacetate + NH3  (cytosol)
   Genes: vei:Veis_0353 or lagg:B0E33_10030
Subsystem: Tryptophan metabolism

1. 1-deoxy-1-imino-D-erythrose 4-phosphate synthase, EC 2.2.1.1
   Aminofructose 6-phosphate + ribose-5-phosphate <=> Iminoerythrose 4-phosphate + Sedoheptulose7-phosphate  (cytosol)
   Genes: apv:Apar_0129 or gva:HMPREF0424_0902
Subsystem: Biosynthesis of ansamycins

1. Hydroxymethylglutaryl Coa Synthase, Mitochondrial, EC 2.3.3.10, 4.1.3.5
   H2O + Acetyl-CoA + Acetoacetyl-CoA => CoA + H+ + HMG-CoA  (cytosol)
   Genes: gva:HMPREF0424_0359
Subsystem: Synthesis and degradation of ketone bodies

1. Phosphoenolpyruvate:glycerone phosphotransferase, EC 2.7.1.121
   Glycerone + Phosphoenolpyruvate => Pyruvate + Glycerone-phosphate  (cytosol)
   Genes: acta:C1701_17790
Subsystem: glycerol degradation V

1. 5-Amino-2-oxopentanoate:2-oxoglutarate aminotransferase, EC 2.6.1.9
   imidazole acetol-phosphate + L-Glutamate <=> L-histidinol-phosphate + 2-Oxoglutarate  (cytosol)
   Genes: gva:HMPREF0424_0235
Subsystem: Histidine metabolism

1. Biotin:CoA ligase (AMP-forming), EC 6.2.1.11, 6.3.4.10, 6.3.4.11
   BIOT + ATP => Biotinyl-5-AMP + PPi  (cytosol)
   Genes: wci:WS105_0555 or gva:HMPREF0424_1201
2. Biotinyl-5'-AMP:apo-[carboxylase] ligase (AMP-forming), EC 6.3.4.10, 6.3.4.11, 6.3.4.15
   Apo-[carboxylase] + Biotinyl-5-AMP <=> AMP + 2 H+ + Holo-[carboxylase]  (cytosol)
   Genes: wci:WS105_0555 or gva:HMPREF0424_1201
Subsystem: Biotin metabolism

1. Chloroacetic acid halidohydrolase, EC 3.8.1.2, 3.8.1.3
   Chloroacetic acid + H2O <=> Cl- + H+ + Glycolate  (cytosol)
   Genes: gva:HMPREF0424_0848
Subsystem: Chlorocyclohexane and chlorobenzene degradation

1. Udp-N-Acetyl-D-Glucosamine:Undecaprenyl-Phosphate N-Acetyl-D-Glucosamine Phosphotransferase, EC 2.7.8.33
   UDP-N-acetylglucosamine + Undecaprenylphosphate <=> Undecaprenyl diphospho N-acetyl-glucosamine + UMP  (cytosol)
   Genes: gva:HMPREF0424_1083
Subsystem: enterobacterial common antigen biosynthesis

1. rxn07573, EC 1.1.1.-
   3-Oxostearoyl-CoA + NADPH + H+ <=> 3-Hydroxystearoyl-CoA + NADP  (cytosol)
   Genes: dwd:DSCW_59060
Subsystem: Biosynthesis of unsaturated fatty acids

1. GDPmannose:dolichyl-phosphate O-beta-D-mannosyltransferase, EC 2.4.1.83
   Dolichyl phosphate + H+ + GDP-mannose <=> Dolichyl phosphate D-mannose + GDP  (cytosol)
   Genes: nsr:NS506_07821
Subsystem: N-Glycan biosynthesis

1. RXN-11126
   2 N5-formyl-N5-hydroxy-L-ornithine + L-Lysine + L-2,4-Diaminobutyrate + L-Glutamate + L-Arginine + 2 L-Serine + L-Tyrosine + 2 L-Threonine <=> ferribactin + 12 H2O  (cytosol)
2. rxn42091_c
   11 ATP + L-Glutamate + L-Lysine + L-Arginine + 2 L-Serine + L-Tyrosine + 2 L-Threonine + L-2,4-Diaminobutyrate + 2 N5-formyl-N5-hydroxy-L-ornithine <=> H2O + 11 PPi + 11 AMP + 22 H+ + ferribactin  (cytosol)
Subsystem: pyoverdine I biosynthesis

1. Maltodextrin Phosphorylase, EC 2.4.1.1
   Maltotetraose + Phosphate <=> Glucose-1-phosphate + Amylotriose  (cytosol)
2. RXN0-5183, EC 3.2.1.20
   Amylotriose + H2O <=> Maltose + ALPHA-D-GLUCOSE  (cytosol)
Subsystem: glycogen degradation I

1. Farnesyl-diphosphate farnesyltransferase, EC 2.5.1.21
   NADPH + 2 Farnesyldiphosphate => Supraene + NADP + 2 PPi + H+  (cytosol)
Subsystem: superpathway of ergosterol biosynthesis I

1. rxn42436_c, EC 2.6.1.77
   Pyruvate + Hypotaurine <=> 2-sulfinoacetaldehyde + L-Alanine  (cytosol)
2. rxn44232_c
   2-sulfinoacetaldehyde + H2O <=> Acetaldehyde + Sulfite  (cytosol)
Subsystem: hypotaurine degradation

1. Rxnqt-4383.M, EC 2.3.1.15
   strcoa + Glycerol-3-phosphate <=> 1-octadecanoyl-sn-glycerol 3-phosphate + CoA  (cytosol)
Subsystem: superpathway of phospholipid biosynthesis I (bacteria)

1. R09996
   2 NO <=> O2 + N2  (cytosol)
Subsystem: nitrite-dependent anaerobic methane oxidation

1. Udp-N-Acetyl-D-Mannosamine:N-Acetyl-Beta-D-Glucosaminyldiphosphoundecaprenol Beta-1,4-N-Acetylmannosaminyltransferase, EC 2.4.1.187
   UDP-N-acetyl-D-mannosamine + Undecaprenyl diphospho N-acetyl-glucosamine <=> N-Acetyl-beta-D-mannosaminyl-1,4-N-acetyl-D- glucosaminyldiphosphoundecaprenol + UDP  (cytosol)
Subsystem: poly(ribitol phosphate) wall teichoic acid biosynthesis I (B. subtilis)

1. NITROGENASE-RXN, EC 1.18.6.1
   8 Reduced-ferredoxins + 16 H2O + 16 ATP + N2 <=> 8 Oxidized-ferredoxins + 16 ADP + 16 Phosphate + 2 NH3 + 6 H+ + H2  (cytosol)
Subsystem: nitrogen fixation I (ferredoxin)

1. rxn11510, EC 2.7.1.-, 2.7.1.218
   ATP + fructoselysine <=> Fructoselysine 6-phosphate + ADP + H+  (cytosol)
Subsystem: fructoselysine and psicoselysine degradation

1. rxn44034_c
   UDP-glucose + D-Glucose <=> UDP + TRHL  (cytosol)
Subsystem: trehalose biosynthesis VII

1. 4,4'-Diapophytoene:Fad Oxidoreductase, EC 1.3.8.o
   4,4'-Diaponeurosporene + 3 FADH2 => Dehydrosqualene + 3 FAD  (cytosol)
2. 4,4'-Diapophytoene:Fad Oxidoreductase, EC 1.3.8.2
   Dehydrosqualene => 4,4'-Diaponeurosporene + 6 H+  (cytosol)
Subsystem: Carotenoid biosynthesis

1. L-Citrulline N5-carbamoyldihydrolase, EC 3.5.1.20
   H2O + 2 H+ + Citrulline <=> CO2 + NH3 + Ornithine  (cytosol)
Subsystem: L-proline biosynthesis II (from arginine)

1. rxn41427_c, EC 2.8.1.m
   3 H+ + H2S + L-Aspartate4-semialdehyde + 2 Reduced-ferredoxins <=> H2O + Homocysteine + 2 Oxidized-ferredoxins  (cytosol)
Subsystem: L-methionine biosynthesis IV (archaea)

1. Trans-Rxn0-239.Cp
   Nitrite [extracellular] + Nitrate [extracellular] <=> Nitrate [cytosol] + Nitrite [cytosol]
Subsystem: nitrate reduction I (denitrification)

1. Anthranilate Hydroxylase, EC 1.14.12.1
   O2 + 3 H+ + Anthranilate + NADH-P-OR-NOP <=> CO2 + NH3 + Catechol + NAD(P)+  (cytosol)
Subsystem: indole-3-acetate degradation

1. bifurcating [FeFe] hydrogenase, EC 1.12.1.4
   NAD + 2 H2 + 2 Oxidized-ferredoxins <=> NADH + 3 H+ + 2 Reduced-ferredoxins  (cytosol)
Subsystem: hydrogen production I

1. D-glucose transport in via proton symport
   D-Glucose [extracellular] + H+ [extracellular] <=> D-Glucose [cytosol] + H+ [cytosol]
Subsystem: 1,3-propanediol biosynthesis (engineered)

1. RXN-9458.ce
   2 Fe2+ [extracellular] <=> 2 Fe2+ [cytosol]
Subsystem: iron reduction and absorption